One subsystem of Path2Models BMID000000141048, a genome-scale metabolic model of Yersinia pestis (strain Z176003): 14 reactions and 10 genes.
The model assigns no subsystems; reactions are grouped by the KEGG pathway of their KEGG reaction, so a group may be only a fragment of its pathway. Arrows are two-way because the pipeline did not curate directions.

1. UDP-N-acetylmuramoyl-L-alanyl-D-glutamyl-meso-2,6-diaminoheptanedioate:D-alanyl-D-alanine ligase(ADP-forming), EC 6.3.2.10, 6.3.2.15
   H(+) + UDP-N-acetylmuramoyl-L-alanyl-D-glutamyl-6-carboxy-L-lysyl-D-alanyl-D-alanine + ADP + phosphate ⇌ UDP-N-acetylmuramoyl-L-alanyl-D-gamma-glutamyl-meso-2,6-diaminoheptanedioate(4-) + ATP + D-alanyl-D-alanine  (intracellular)
   Genes: YPZ3_0529

2. D-alanine:D-alanine ligase (ADP-forming), EC 6.3.2.4
   H(+) + D-alanyl-D-alanine + ADP + phosphate ⇌ 2 D-alanine zwitterion + ATP  (intracellular)
   Genes: YPZ3_0535

3. UDP-N-acetylmuramoyl-L-alanyl-D-glutamyl-L-lysine:alanyl-D-alanine ligase (ADP-forming), EC 6.3.2.10
   H(+) + ADP + UDP-N-acetyl-alpha-D-muramoyl-L-alanyl-gamma-D-glutamyl-L-lysyl-D-alanyl-D-alanine + phosphate ⇌ ATP + D-alanyl-D-alanine + UDP-N-acetylmuramoyl-L-alanyl-D-gamma-glutamyl-L-lysine(3-)  (intracellular)
   Genes: YPZ3_0529

4. UDP-N-acetylmuramoyl-L-alanyl-D-glutamate:(L)-meso-2,6-diaminoheptanedioate gamma-ligase (ADP-forming), EC 6.3.2.13
   H(+) + UDP-N-acetylmuramoyl-L-alanyl-D-gamma-glutamyl-meso-2,6-diaminoheptanedioate(4-) + ADP + phosphate ⇌ ATP + meso-2,6-diaminopimelic acid dizwitterion + UDP-N-acetylmuramoyl-L-alanyl-D-glutamate(4-)  (intracellular)
   Genes: YPZ3_0528

5. UDP-N-acetylmuramoyl-L-alanine:D-glutamate ligase(ADP-forming), EC 6.3.2.9
   H(+) + ADP + phosphate + UDP-N-acetylmuramoyl-L-alanyl-D-glutamate(4-) ⇌ UDP-N-acetylmuramoyl-L-alaninate(3-) + ATP + D-glutamate  (intracellular)
   Genes: YPZ3_0531

6. UDP-N-acetylmuramate:L-alanine ligase (ADP-forming), EC 6.3.2.8
   H(+) + UDP-N-acetylmuramoyl-L-alaninate(3-) + ADP + phosphate ⇌ ATP + L-alanine zwitterion + UDP-N-acetyl-alpha-D-muramate  (intracellular)
   Genes: YPZ3_0534

7. UDP-N-acetylmuramate:NADP+ oxidoreductase, EC 1.1.1.158
   H(+) + NADH(2-) + UDP-N-acetyl-3-O-(1-carboxylatovinyl)-alpha-D-glucosamine ⇌ UDP-N-acetyl-alpha-D-muramate + NAD(+)  (intracellular)
   Genes: YPZ3_3319

8. UDP-N-acetylmuramate:NADP+ oxidoreductase, EC 1.1.1.158
   H(+) + UDP-N-acetyl-3-O-(1-carboxylatovinyl)-alpha-D-glucosamine + NADPH ⇌ NADP(+) + UDP-N-acetyl-alpha-D-muramate  (intracellular)
   Genes: YPZ3_3319

9. undecaprenyl-diphosphate phosphohydrolase, EC 3.6.1.27
   H2O + Undecaprenyl diphosphate ⇌ H(+) + ditrans,octacis-undecaprenyl phosphate + phosphate  (intracellular)
   Genes: YPZ3_0609

10. UDPMurAc(oyl-L-Ala-D-gamma-Glu-L-Lys-D-Ala-D-Ala):undecaprenyl-phosphate phospho-N-acetylmuramoyl-pentapeptide-transferase, EC 2.7.8.13
   undecaprenyldiphosphonato-N-acetylmuramoyl-L-alanyl-D-gamma-glutamyl-L-lysyl-D-alanyl-D-alanine + UMP(2-) ⇌ UDP-N-acetyl-alpha-D-muramoyl-L-alanyl-gamma-D-glutamyl-L-lysyl-D-alanyl-D-alanine + ditrans,octacis-undecaprenyl phosphate  (intracellular)
   Genes: YPZ3_0530

11. UDP-N-acetylmuramoyl-L-alanyl-gamma-D-glutamyl-meso-2,6-diaminopimeloyl-D-alanyl-D-alanine:undecaprenyl-phosphate phospho-N-acetylmuramoyl-pentapeptide-transferase, EC 2.7.8.13
   UDP-N-acetylmuramoyl-L-alanyl-D-glutamyl-6-carboxy-L-lysyl-D-alanyl-D-alanine + ditrans,octacis-undecaprenyl phosphate ⇌ N-acetylmuramoyl-L-alanyl-D-glutamyl-meso-2,6-diaminopimelyl-D-alanyl-D-alanine-diphosphoundecaprenol + UMP(2-)  (intracellular)
   Genes: YPZ3_0530

12. UDP-N-acetyl-D-glucosamine:undecaprenyl-diphospho-N-acetylmuramoyl-L-alanyl-gamma-D-glutamyl-meso-2,6-diaminopimeloyl-D-alanyl-D-alanine 4-beta-N-acetylglucosaminlytransferase, EC 2.4.1.227
   H(+) + N-acetylmuramoyl-L-alanyl-D-glutamyl-meso-2,6-diaminopimelyl-D-alanyl-D-alanine-diphosphoundecaprenyl-N-acetylglucosamine + UDP ⇌ N-acetylmuramoyl-L-alanyl-D-glutamyl-meso-2,6-diaminopimelyl-D-alanyl-D-alanine-diphosphoundecaprenol + UDP-N-acetyl-alpha-D-glucosamine(2-)  (intracellular)
   Genes: YPZ3_0533

13. Phosphoenolpyruvate:UDP-N-acetyl-D-glucosamine 1-carboxyvinyl-transferase, EC 2.5.1.7
   UDP-N-acetyl-alpha-D-glucosamine(2-) + phosphoenolpyruvate ⇌ UDP-N-acetyl-3-O-(1-carboxylatovinyl)-alpha-D-glucosamine + phosphate  (intracellular)
   Genes: YPZ3_3199

14. UDP-N-acetyl-D-glucosamine:N-acetyl-alpha-D-muramyl(oyl-L-Ala-gamma-D-Glu-L-Lys-D-Ala-D-Ala)-diphosphoundecaprenol 4-beta-N-acetylglucosaminlytransferase, EC 2.4.1.227
   H(+) + undecaprenyldiphosphonato-N-acetyl-(N-acetylglucosaminyl)muramoyl-L-alanyl-gamma-D-glutamyl-L-lysyl-D-alanyl-D-alanine + UDP ⇌ undecaprenyldiphosphonato-N-acetylmuramoyl-L-alanyl-D-gamma-glutamyl-L-lysyl-D-alanyl-D-alanine + UDP-N-acetyl-alpha-D-glucosamine(2-)  (intracellular)
   Genes: YPZ3_0533

Subsystem: Peptidoglycan biosynthesis